The Consensus Genome-Scale Metabolic Model of Yeast (hongzhonglu/digital_cell_course): Nitrogen metabolism
Organism: Saccharomyces cerevisiae S288C
6 reactions and 2 genes.

reaction | equation | compartment | EC | gene rule | PMID
bicarbonate formation | CO2 + H2O ⇌ bicarbonate + H+ | mitochondrion | - | - | -
bicarbonate formation | CO2 + H2O ⇌ bicarbonate + H+ | nucleus | - | - | -
bicarbonate formation | CO2 + H2O ⇌ bicarbonate + H+ | cytoplasm | - | NCE103 [YNL036W] | -
bicarbonate formation | CO2 + H2O ⇌ bicarbonate + H+ | extracellular | - | - | -
nitric oxide, NADH2:oxygen oxidoreductase | NADH + 2 oxygen + 2 nitric oxide → H+ + NAD + 2 nitrate | cytoplasm | 1.14.12.17 | YHB1 [YGR234W] | -
nitric oxide, NADPH2:oxygen oxidoreductase | NADPH + 2 oxygen + 2 nitric oxide → H+ + NADP(+) + 2 nitrate | cytoplasm | 1.14.12.17 | YHB1 [YGR234W] | -

Genes: NCE103, YHB1